. (ModelSEED/MicrobiomeNotebooks): Methane metabolism
Organism: Desulfovibrio piger ATCC 29098
17 reactions and 6 genes.
The model file names no subsystems; reactions are grouped by the subsystem or pathway that their identifiers have in BiGG, VMH, KEGG or MetaCyc, so a group may be only a fragment of its pathway.

- Phosphoenolpyruvate + Sulfite => (2R)-Phosphosulfolactate in the cytosol. (2R)-O-phospho-3-sulfolactate sulfo-lyase (EC 4.4.1.19), encoded by OLCEDN_09465.
- GSH + Formaldehyde <=> S-(Hydroxymethyl)glutathione in the cytosol. S-(hydroxymethyl)glutathione synthase (EC 4.4.1.22), no gene assigned.
- (R)-(homo)3citrate => H2O + cis-(homo)3aconitate in the cytosol. (R)-(homo)3citrate dehydratase (EC 4.2.1.114), no gene assigned.
- cis-(homo)3aconitate + H2O => (-)threo-iso(homo)3citrate in the cytosol. cis-(homo)3aconitate hydrolase (EC 4.2.1.114), no gene assigned.
- NAD + (-)threo-iso(homo)3citrate => NADH + CO2 + 2-Oxosuberate in the cytosol. (-)-threo-iso(homo)3-citrate:NAD+ oxidoreductase (decarboxylating), no gene assigned.
- 2-Oxosuberate + H+ => CO2 + 7-oxoheptanoic acid in the cytosol. rxn11855, no gene assigned.
- ATP + L-Threonine + 7-mercaptoheptanoic acid => ADP + Phosphate + H+ + 7-mercaptoheptanoylthreonine in the cytosol. 7-mercaptoheptanoylthreonine synthase, no gene assigned.
- 7-mercaptoheptanoylthreonine + ATP => ADP + HTP in the cytosol. coenzyme b synthatse (EC 2.7.1.-), no gene assigned.
- (R)-(homo)2citrate => H2O + cis-(homo)2aconitate in the cytosol. (R)-(homo)2citrate dehydratase (EC 4.2.1.114), no gene assigned.
- cis-(homo)2aconitate + H2O => (-)threo-iso(homo)2citrate in the cytosol. cis-(homo)2aconitate hydrolase (EC 4.2.1.114), no gene assigned.
- 7,8-didemethyl-8-hydroxy-5-deazariboflavin + lactyl-(2)-diphospho-(5')-guanosine => H+ + GMP + 10-[(2S,3S,4R)-5-{[(1S)-1-carboxylatoethyl phosphonato]oxy}-2,3,4-trihydroxypentyl]-8-hydroxy- 2,4-dioxo-2H,3H,4H,10H-pyrimido[4,5-b]quinolin-3-ide in the cytosol. (2S)-lactyl-2-diphospho-5'-guanosine:7,8-didemethyl-8-hydroxy-5-deazariboflavin lactylphosphotransferase (EC 2.7.8.28), no gene assigned.
- 10-[(2S,3S,4R)-5-{[(1S)-1-carboxylatoethyl phosphonato]oxy}-2,3,4-trihydroxypentyl]-8-hydroxy- 2,4-dioxo-2H,3H,4H,10H-pyrimido[4,5-b]quinolin-3-ide + L-Glutamate + GTP => Coenzyme F420-1 + Phosphate + GDP + H+ in the cytosol. L-glutamate:coenzyme F420-0 ligase (GDP-forming) (EC 6.3.2.31), no gene assigned.
- L-Glutamate + GTP + Coenzyme F420-1 => Phosphate + GDP + H+ + Coenzyme F420 in the cytosol. L-glutamate:coenzyme F420-1 ligase (GDP-forming) (EC 6.3.2.34), no gene assigned.
- Coenzyme F420 + ATP + L-Glutamate => ADP + Phosphate + H+ + 5-O-({[(2S)-1-{[(1S)-1-carboxylato-4-{[(1S)-1-carboxylato-4-{[(1S)-1,3-dicarboxylatopropyl]amino}-4-oxobutyl]amino}-4-oxobutyl]amino}-1-oxopropan-2-yl]oxy}phosphinato)-1-deoxy-1-(8-hydroxy-2,4-dioxo-2H-pyrimido[4,5-b]quinolin-3-id-10(4H)-yl)-D-ribitol in the cytosol. L-glutamate:coenzyme gamma-F420-2 (ADP-forming) (EC 6.3.2.32), no gene assigned.
- ATP + D-fructose-6-phosphate => ADP + H+ + D-fructose-1,6-bisphosphate in the cytosol. ATP:D-fructose-6-phosphate 1-phosphotransferase (EC 2.7.1.11), encoded by OLCEDN_03230 or OLCEDN_09550.
- H2O + D-fructose-1,6-bisphosphate => Phosphate + D-fructose-6-phosphate in the cytosol. D-Fructose-1,6-bisphosphate 1-phosphohydrolase (EC 3.1.3.11), encoded by OLCEDN_01240 or OLCEDN_05675.
- D-fructose-1,6-bisphosphate <=> Glycerone-phosphate + Glyceraldehyde3-phosphate in the cytosol. D-fructose-1,6-bisphosphate D-glyceraldehyde-3-phosphate-lyase (glycerone-phosphate-forming) (EC 4.1.2.13), encoded by OLCEDN_11375.